Pathway: Metabolic pathways - Fimbriimonas ginsengisoli (part 1 of 6)
KEGG pathway fgi01100
Organism: Fimbriimonas ginsengisoli (Prokaryotes > Bacteria > Armatimonadota > Fimbriimonas)
Projected from a reference pathway through KEGG orthologs, so not all of it need apply to this organism.
Class: Pathway map

## Fatty acid biosynthesis, elongation (module M00083, complete in this genome)
(1) Acetyl-[acyl-carrier protein] + Malonyl-[acyl-carrier protein] <=> Acetoacetyl-[acp]. Acetyl-[acyl-carrier protein] + Malonyl-[acyl-carrier protein] <=> Acetoacetyl-[acp] + CO2 + Acyl-carrier protein (R04355, EC 2.3.1.179). Catalysed by 3-oxoacyl-[acyl-carrier-protein] synthase II: OP10G_2237.
(2) Acetoacetyl-[acp] <=> (3R)-3-Hydroxybutanoyl-[acyl-carrier protein]. (3R)-3-Hydroxybutanoyl-[acyl-carrier protein] + NADP+ <=> Acetoacetyl-[acp] + NADPH + H+ (R04533, EC 1.1.1.100). Catalysed by 3-oxoacyl-[acyl-carrier protein] reductase: OP10G_0588, OP10G_1470, OP10G_2348, OP10G_3531, OP10G_4606.
(3) (3R)-3-Hydroxybutanoyl-[acyl-carrier protein] <=> But-2-enoyl-[acyl-carrier protein]. (3R)-3-Hydroxybutanoyl-[acyl-carrier protein] <=> But-2-enoyl-[acyl-carrier protein] + H2O (R04428, EC 4.2.1.59). Catalysed by 3-hydroxyacyl-[acyl-carrier-protein] dehydratase: OP10G_2283.
(4) But-2-enoyl-[acyl-carrier protein] <=> Butyryl-[acp]. Butyryl-[acp] + NAD+ <=> But-2-enoyl-[acyl-carrier protein] + NADH + H+ (R04429, EC 1.3.1.9). Catalysed by enoyl-[acyl-carrier protein] reductase I: OP10G_2266. Alternatively: Butyryl-[acp] + NADP+ <=> But-2-enoyl-[acyl-carrier protein] + NADPH + H+ (R04430, EC 1.3.1.10). Catalysed by enoyl-[acyl-carrier protein] reductase I: OP10G_2266.
(5) Butyryl-[acp] + Malonyl-[acyl-carrier protein] <=> 3-Oxohexanoyl-[acp]. Butyryl-[acp] + Malonyl-[acyl-carrier protein] <=> 3-Oxohexanoyl-[acp] + CO2 + Acyl-carrier protein (R04952, EC 2.3.1.179). Catalysed by 3-oxoacyl-[acyl-carrier-protein] synthase II: OP10G_2237.
(6) 3-Oxohexanoyl-[acp] <=> (3R)-3-Hydroxyhexanoyl-[acyl-carrier protein]. (3R)-3-Hydroxyhexanoyl-[acyl-carrier protein] + NADP+ <=> 3-Oxohexanoyl-[acp] + NADPH + H+ (R04953, EC 1.1.1.100). Catalysed by 3-oxoacyl-[acyl-carrier protein] reductase: OP10G_0588, OP10G_1470, OP10G_2348, OP10G_3531, OP10G_4606.
(7) (3R)-3-Hydroxyhexanoyl-[acyl-carrier protein] <=> trans-Hex-2-enoyl-[acp]. (3R)-3-Hydroxyhexanoyl-[acyl-carrier protein] <=> trans-Hex-2-enoyl-[acp] + H2O (R04954, EC 4.2.1.59). Catalysed by 3-hydroxyacyl-[acyl-carrier-protein] dehydratase: OP10G_2283.
(8) trans-Hex-2-enoyl-[acp] <=> Hexanoyl-[acp]. Hexanoyl-[acp] + NAD+ <=> trans-Hex-2-enoyl-[acp] + NADH + H+ (R04955, EC 1.3.1.9). Catalysed by enoyl-[acyl-carrier protein] reductase I: OP10G_2266. Alternatively: Hexanoyl-[acp] + NADP+ <=> trans-Hex-2-enoyl-[acp] + NADPH + H+ (R04956, EC 1.3.1.10). Catalysed by enoyl-[acyl-carrier protein] reductase I: OP10G_2266.
(9) Hexanoyl-[acp] + Malonyl-[acyl-carrier protein] <=> 3-Oxooctanoyl-[acp]. Hexanoyl-[acp] + Malonyl-[acyl-carrier protein] <=> 3-Oxooctanoyl-[acp] + CO2 + Acyl-carrier protein (R04957, EC 2.3.1.179). Catalysed by 3-oxoacyl-[acyl-carrier-protein] synthase II: OP10G_2237.
(10) 3-Oxooctanoyl-[acp] <=> (3R)-3-Hydroxyoctanoyl-[acyl-carrier protein]. (3R)-3-Hydroxyoctanoyl-[acyl-carrier protein] + NADP+ <=> 3-Oxooctanoyl-[acp] + NADPH + H+ (R04536, EC 1.1.1.100). Catalysed by 3-oxoacyl-[acyl-carrier protein] reductase: OP10G_0588, OP10G_1470, OP10G_2348, OP10G_3531, OP10G_4606.
(11) (3R)-3-Hydroxyoctanoyl-[acyl-carrier protein] <=> trans-Oct-2-enoyl-[acp]. (3R)-3-Hydroxyoctanoyl-[acyl-carrier protein] <=> trans-Oct-2-enoyl-[acp] + H2O (R04537, EC 4.2.1.59). Catalysed by 3-hydroxyacyl-[acyl-carrier-protein] dehydratase: OP10G_2283.
(12) trans-Oct-2-enoyl-[acp] <=> Octanoyl-[acp]. Octanoyl-[acp] + NAD+ <=> trans-Oct-2-enoyl-[acp] + NADH + H+ (R04958, EC 1.3.1.9). Catalysed by enoyl-[acyl-carrier protein] reductase I: OP10G_2266. Alternatively: Octanoyl-[acp] + NADP+ <=> trans-Oct-2-enoyl-[acp] + NADPH + H+ (R04959, EC 1.3.1.10). Catalysed by enoyl-[acyl-carrier protein] reductase I: OP10G_2266.
(13) Octanoyl-[acp] + Malonyl-[acyl-carrier protein] <=> 3-Oxodecanoyl-[acp]. Octanoyl-[acp] + Malonyl-[acyl-carrier protein] <=> 3-Oxodecanoyl-[acp] + CO2 + Acyl-carrier protein (R04960, EC 2.3.1.179). Catalysed by 3-oxoacyl-[acyl-carrier-protein] synthase II: OP10G_2237.
(14) 3-Oxodecanoyl-[acp] <=> (3R)-3-Hydroxydecanoyl-[acyl-carrier protein]. (3R)-3-Hydroxydecanoyl-[acyl-carrier protein] + NADP+ <=> 3-Oxodecanoyl-[acp] + NADPH (R04534, EC 1.1.1.100). Catalysed by 3-oxoacyl-[acyl-carrier protein] reductase: OP10G_0588, OP10G_1470, OP10G_2348, OP10G_3531, OP10G_4606.
(15) (3R)-3-Hydroxydecanoyl-[acyl-carrier protein] <=> trans-Dec-2-enoyl-[acp]. (3R)-3-Hydroxydecanoyl-[acyl-carrier protein] <=> trans-Dec-2-enoyl-[acp] + H2O (R04535, EC 4.2.1.59). Catalysed by 3-hydroxyacyl-[acyl-carrier-protein] dehydratase: OP10G_2283.
(16) trans-Dec-2-enoyl-[acp] <=> Decanoyl-[acp]. Decanoyl-[acp] + NAD+ <=> trans-Dec-2-enoyl-[acp] + NADH + H+ (R04961, EC 1.3.1.9). Catalysed by enoyl-[acyl-carrier protein] reductase I: OP10G_2266. Alternatively: Decanoyl-[acp] + NADP+ <=> trans-Dec-2-enoyl-[acp] + NADPH + H+ (R04962, EC 1.3.1.10). Catalysed by enoyl-[acyl-carrier protein] reductase I: OP10G_2266.
(17) Decanoyl-[acp] + Malonyl-[acyl-carrier protein] <=> 3-Oxododecanoyl-[acp]. Decanoyl-[acp] + Malonyl-[acyl-carrier protein] <=> 3-Oxododecanoyl-[acp] + CO2 + Acyl-carrier protein (R04963, EC 2.3.1.179). Catalysed by 3-oxoacyl-[acyl-carrier-protein] synthase II: OP10G_2237.
(18) 3-Oxododecanoyl-[acp] <=> (3R)-3-Hydroxydodecanoyl-[acyl-carrier protein]. (3R)-3-Hydroxydodecanoyl-[acyl-carrier protein] + NADP+ <=> 3-Oxododecanoyl-[acp] + NADPH + H+ (R04964, EC 1.1.1.100). Catalysed by 3-oxoacyl-[acyl-carrier protein] reductase: OP10G_0588, OP10G_1470, OP10G_2348, OP10G_3531, OP10G_4606.
(19) (3R)-3-Hydroxydodecanoyl-[acyl-carrier protein] <=> trans-Dodec-2-enoyl-[acp]. (3R)-3-Hydroxydodecanoyl-[acyl-carrier protein] <=> trans-Dodec-2-enoyl-[acp] + H2O (R04965, EC 4.2.1.59). Catalysed by 3-hydroxyacyl-[acyl-carrier-protein] dehydratase: OP10G_2283.
(20) trans-Dodec-2-enoyl-[acp] <=> Dodecanoyl-[acyl-carrier protein]. Dodecanoyl-[acyl-carrier protein] + NAD+ <=> trans-Dodec-2-enoyl-[acp] + NADH + H+ (R04724, EC 1.3.1.9). Catalysed by enoyl-[acyl-carrier protein] reductase I: OP10G_2266. Alternatively: Dodecanoyl-[acyl-carrier protein] + NADP+ <=> trans-Dodec-2-enoyl-[acp] + NADPH + H+ (R04725, EC 1.3.1.10). Catalysed by enoyl-[acyl-carrier protein] reductase I: OP10G_2266.
(21) Dodecanoyl-[acyl-carrier protein] + Malonyl-[acyl-carrier protein] <=> 3-Oxotetradecanoyl-[acp]. Dodecanoyl-[acyl-carrier protein] + Malonyl-[acyl-carrier protein] <=> 3-Oxotetradecanoyl-[acp] + CO2 + Acyl-carrier protein (R04726, EC 2.3.1.179). Catalysed by 3-oxoacyl-[acyl-carrier-protein] synthase II: OP10G_2237.
(22) 3-Oxotetradecanoyl-[acp] <=> (3R)-3-Hydroxytetradecanoyl-[acyl-carrier protein]. (3R)-3-Hydroxytetradecanoyl-[acyl-carrier protein] + NADP+ <=> 3-Oxotetradecanoyl-[acp] + NADPH + H+ (R04566, EC 1.1.1.100). Catalysed by 3-oxoacyl-[acyl-carrier protein] reductase: OP10G_0588, OP10G_1470, OP10G_2348, OP10G_3531, OP10G_4606.
(23) (3R)-3-Hydroxytetradecanoyl-[acyl-carrier protein] <=> trans-Tetradec-2-enoyl-[acp]. (3R)-3-Hydroxytetradecanoyl-[acyl-carrier protein] <=> trans-Tetradec-2-enoyl-[acp] + H2O (R04568, EC 4.2.1.59). Catalysed by 3-hydroxyacyl-[acyl-carrier-protein] dehydratase: OP10G_2283.
(24) trans-Tetradec-2-enoyl-[acp] <=> Tetradecanoyl-[acp]. Tetradecanoyl-[acp] + NAD+ <=> trans-Tetradec-2-enoyl-[acp] + NADH + H+ (R04966, EC 1.3.1.9). Catalysed by enoyl-[acyl-carrier protein] reductase I: OP10G_2266. Alternatively: Tetradecanoyl-[acp] + NADP+ <=> trans-Tetradec-2-enoyl-[acp] + NADPH + H+ (R04967, EC 1.3.1.10). Catalysed by enoyl-[acyl-carrier protein] reductase I: OP10G_2266.
(25) Tetradecanoyl-[acp] + Malonyl-[acyl-carrier protein] <=> 3-Oxohexadecanoyl-[acp]. Tetradecanoyl-[acp] + Malonyl-[acyl-carrier protein] <=> 3-Oxohexadecanoyl-[acp] + CO2 + Acyl-carrier protein (R04968, EC 2.3.1.179). Catalysed by 3-oxoacyl-[acyl-carrier-protein] synthase II: OP10G_2237.
(26) 3-Oxohexadecanoyl-[acp] <=> (3R)-3-Hydroxypalmitoyl-[acyl-carrier protein]. (3R)-3-Hydroxypalmitoyl-[acyl-carrier protein] + NADP+ <=> 3-Oxohexadecanoyl-[acp] + NADPH + H+ (R04543, EC 1.1.1.100). Catalysed by 3-oxoacyl-[acyl-carrier protein] reductase: OP10G_0588, OP10G_1470, OP10G_2348, OP10G_3531, OP10G_4606.
(27) (3R)-3-Hydroxypalmitoyl-[acyl-carrier protein] <=> trans-Hexadec-2-enoyl-[acp]. (3R)-3-Hydroxypalmitoyl-[acyl-carrier protein] <=> trans-Hexadec-2-enoyl-[acp] + H2O (R04544, EC 4.2.1.59). Catalysed by 3-hydroxyacyl-[acyl-carrier-protein] dehydratase: OP10G_2283.
(28) trans-Hexadec-2-enoyl-[acp] <=> Hexadecanoyl-[acp]. Hexadecanoyl-[acp] + NAD+ <=> trans-Hexadec-2-enoyl-[acp] + NADH + H+ (R04969, EC 1.3.1.9). Catalysed by enoyl-[acyl-carrier protein] reductase I: OP10G_2266. Alternatively: Hexadecanoyl-[acp] + NADP+ <=> trans-Hexadec-2-enoyl-[acp] + NADPH + H+ (R04970, EC 1.3.1.10). Catalysed by enoyl-[acyl-carrier protein] reductase I: OP10G_2266.

## Pentose phosphate pathway (Pentose phosphate cycle) (module M00004, complete in this genome)
(1) beta-D-Glucose 6-phosphate <=> D-Glucono-1,5-lactone 6-phosphate. beta-D-Glucose 6-phosphate + NADP+ <=> D-Glucono-1,5-lactone 6-phosphate + NADPH + H+ (R02736, EC 1.1.1.363, 1.1.1.49). Catalysed by glucose-6-phosphate 1-dehydrogenase: OP10G_4095. Alternatively: beta-D-Glucose 6-phosphate + NAD+ <=> D-Glucono-1,5-lactone 6-phosphate + NADH + H+ (R10907, EC 1.1.1.363). Catalysed by glucose-6-phosphate 1-dehydrogenase: OP10G_4095.
(2) D-Glucono-1,5-lactone 6-phosphate <=> 6-Phospho-D-gluconate. D-Glucono-1,5-lactone 6-phosphate + H2O <=> 6-Phospho-D-gluconate (R02035, EC 3.1.1.31). Catalysed by 6-phosphogluconolactonase: OP10G_4096; 6-phosphogluconolactonase: OP10G_3362.
(3) 6-Phospho-D-gluconate <=> D-Ribulose 5-phosphate. 6-Phospho-D-gluconate + NADP+ <=> D-Ribulose 5-phosphate + CO2 + NADPH + H+ (R01528, EC 1.1.1.44). Catalysed by 6-phosphogluconate dehydrogenase: OP10G_4094. Alternatively: 6-Phospho-D-gluconate + NAD+ <=> D-Ribulose 5-phosphate + CO2 + NADH + H+ (R10221, EC 1.1.1.343). Catalysed by 6-phosphogluconate dehydrogenase: OP10G_4094.
(4) D-Ribulose 5-phosphate <=> D-Xylulose 5-phosphate (R01529, EC 5.1.3.1). Catalysed by ribulose-phosphate 3-epimerase: OP10G_2417.
(5) From the product of step 3: D-Ribulose 5-phosphate <=> D-Ribose 5-phosphate. D-Ribose 5-phosphate <=> D-Ribulose 5-phosphate (R01056, EC 5.3.1.6). Catalysed by ribose 5-phosphate isomerase B: OP10G_4092.
(6) D-Ribose 5-phosphate + D-Xylulose 5-phosphate <=> Sedoheptulose 7-phosphate + D-Glyceraldehyde 3-phosphate. Sedoheptulose 7-phosphate + D-Glyceraldehyde 3-phosphate <=> D-Ribose 5-phosphate + D-Xylulose 5-phosphate (R01641, EC 2.2.1.1). Catalysed by transketolase: OP10G_3166.
(7) Sedoheptulose 7-phosphate + D-Glyceraldehyde 3-phosphate <=> D-Erythrose 4-phosphate + D-Fructose 6-phosphate (R08575, EC 2.2.1.2). Catalysed by transaldolase: OP10G_0031.
(8) D-Erythrose 4-phosphate + D-Xylulose 5-phosphate <=> D-Fructose 6-phosphate + D-Glyceraldehyde 3-phosphate. D-Fructose 6-phosphate + D-Glyceraldehyde 3-phosphate <=> D-Erythrose 4-phosphate + D-Xylulose 5-phosphate (R01067, EC 2.2.1.1). Catalysed by transketolase: OP10G_3166.
(9) D-Fructose 6-phosphate <=> alpha-D-Glucose 6-phosphate. alpha-D-Glucose 6-phosphate <=> D-Fructose 6-phosphate (R13199, EC 5.3.1.9). Catalysed by glucose-6-phosphate isomerase: OP10G_4093; glucose-6-phosphate isomerase, archaeal: OP10G_2507; glucose/mannose-6-phosphate isomerase: OP10G_2172.
(10) alpha-D-Glucose 6-phosphate <=> beta-D-Glucose 6-phosphate (R02739, EC 5.3.1.9). Catalysed by glucose-6-phosphate isomerase: OP10G_4093; glucose-6-phosphate isomerase, archaeal: OP10G_2507; glucose/mannose-6-phosphate isomerase: OP10G_2172.

## Valine/isoleucine biosynthesis, pyruvate => valine / 2-oxobutanoate => isoleucine (module M00019, complete in this genome)
(1) Pyruvate <=> (S)-2-Acetolactate. (S)-2-Acetolactate + CO2 <=> 2 Pyruvate (R00226, EC 2.2.1.6). Catalysed by acetolactate synthase I/II/III large subunit: OP10G_0209; acetolactate synthase I/III small subunit: OP10G_0211.
(2) (S)-2-Acetolactate <=> 3-Hydroxy-3-methyl-2-oxobutanoic acid (R05071, EC 1.1.1.86). Catalysed by ketol-acid reductoisomerase: OP10G_0213.
(3) 3-Hydroxy-3-methyl-2-oxobutanoic acid => (R)-2,3-Dihydroxy-3-methylbutanoate. (R)-2,3-Dihydroxy-3-methylbutanoate + NADP+ <=> 3-Hydroxy-3-methyl-2-oxobutanoic acid + NADPH + H+ (R04440, EC 1.1.1.86). Catalysed by ketol-acid reductoisomerase: OP10G_0213.
- Alternative to steps 2-3: (S)-2-Acetolactate => (R)-2,3-Dihydroxy-3-methylbutanoate. (R)-2,3-Dihydroxy-3-methylbutanoate + NADP+ <=> (S)-2-Acetolactate + NADPH + H+ (R04439, EC 1.1.1.86). Catalysed by ketol-acid reductoisomerase: OP10G_0213.
(4) (R)-2,3-Dihydroxy-3-methylbutanoate <=> 3-Methyl-2-oxobutanoic acid. (R)-2,3-Dihydroxy-3-methylbutanoate <=> 3-Methyl-2-oxobutanoic acid + H2O (R04441, EC 4.2.1.9). Catalysed by dihydroxy-acid dehydratase: OP10G_0218.
(5) 3-Methyl-2-oxobutanoic acid <=> L-Valine. L-Valine + 2-Oxoglutarate <=> 3-Methyl-2-oxobutanoic acid + L-Glutamate (R01214, EC 2.6.1.42). Catalysed by branched-chain amino acid aminotransferase: OP10G_4677.
(6) New starting compound: 2-Oxobutanoate <=> (S)-2-Aceto-2-hydroxybutanoate. Pyruvate + 2-Oxobutanoate <=> (S)-2-Aceto-2-hydroxybutanoate + CO2 (R08648, EC 2.2.1.6). Catalysed by acetolactate synthase I/II/III large subunit: OP10G_0209; acetolactate synthase I/III small subunit: OP10G_0211.
(7) (S)-2-Aceto-2-hydroxybutanoate <=> (R)-3-Hydroxy-3-methyl-2-oxopentanoate (R05069, EC 1.1.1.86). Catalysed by ketol-acid reductoisomerase: OP10G_0213.
(8) (R)-3-Hydroxy-3-methyl-2-oxopentanoate => (R)-2,3-Dihydroxy-3-methylpentanoate. (R)-2,3-Dihydroxy-3-methylpentanoate + NADP+ <=> (R)-3-Hydroxy-3-methyl-2-oxopentanoate + NADPH + H+ (R05068, EC 1.1.1.86). Catalysed by ketol-acid reductoisomerase: OP10G_0213.
(9) (R)-2,3-Dihydroxy-3-methylpentanoate <=> (S)-3-Methyl-2-oxopentanoic acid. (R)-2,3-Dihydroxy-3-methylpentanoate <=> (S)-3-Methyl-2-oxopentanoic acid + H2O (R05070, EC 4.2.1.9). Catalysed by dihydroxy-acid dehydratase: OP10G_0218.
(10) (S)-3-Methyl-2-oxopentanoic acid <=> L-Isoleucine. L-Isoleucine + 2-Oxoglutarate <=> (S)-3-Methyl-2-oxopentanoic acid + L-Glutamate (R02199, EC 2.6.1.42). Catalysed by branched-chain amino acid aminotransferase: OP10G_4677.

## De novo purine biosynthesis, PRPP + glutamine => IMP (module M00048, complete in this genome)
(1) 5-Phospho-alpha-D-ribose 1-diphosphate + L-Glutamine <=> 5-Phosphoribosylamine. 5-Phosphoribosylamine + Diphosphate + L-Glutamate <=> L-Glutamine + 5-Phospho-alpha-D-ribose 1-diphosphate + H2O (R01072, EC 2.4.2.14). Catalysed by amidophosphoribosyltransferase: OP10G_4652.
(2) 5-Phosphoribosylamine <=> 5'-Phosphoribosylglycinamide. ATP + 5-Phosphoribosylamine + Glycine <=> ADP + Orthophosphate + 5'-Phosphoribosylglycinamide (R04144, EC 6.3.4.13). Catalysed by phosphoribosylamine---glycine ligase: OP10G_3443.
(3) 5'-Phosphoribosylglycinamide <=> 5'-Phosphoribosyl-N-formylglycinamide. 10-Formyltetrahydrofolate + 5'-Phosphoribosylglycinamide <=> Tetrahydrofolate + 5'-Phosphoribosyl-N-formylglycinamide (R04325, EC 2.1.2.2). Catalysed by phosphoribosylglycinamide formyltransferase 1: OP10G_2193.
(4) 5'-Phosphoribosyl-N-formylglycinamide <=> 2-(Formamido)-N1-(5'-phosphoribosyl)acetamidine. ATP + 5'-Phosphoribosyl-N-formylglycinamide + L-Glutamine + H2O <=> ADP + Orthophosphate + 2-(Formamido)-N1-(5'-phosphoribosyl)acetamidine + L-Glutamate (R04463, EC 6.3.5.3). Catalysed by phosphoribosylformylglycinamidine synthase subunit PurS: OP10G_1891; phosphoribosylformylglycinamidine synthase subunit PurQ / glutaminase: OP10G_2157; phosphoribosylformylglycinamidine synthase subunit PurL: OP10G_3721.
(5) 2-(Formamido)-N1-(5'-phosphoribosyl)acetamidine <=> Aminoimidazole ribotide. ATP + 2-(Formamido)-N1-(5'-phosphoribosyl)acetamidine <=> ADP + Orthophosphate + Aminoimidazole ribotide (R04208, EC 6.3.3.1). Catalysed by phosphoribosylformylglycinamidine cyclo-ligase: OP10G_3697.
(6) Aminoimidazole ribotide <=> 5-Carboxyamino-1-(5-phospho-D-ribosyl)imidazole. ATP + Aminoimidazole ribotide + HCO3- <=> ADP + Orthophosphate + 5-Carboxyamino-1-(5-phospho-D-ribosyl)imidazole (R07404, EC 6.3.4.18). Catalysed by 5-(carboxyamino)imidazole ribonucleotide synthase: OP10G_2345.
(7) 5-Carboxyamino-1-(5-phospho-D-ribosyl)imidazole <=> 1-(5-Phospho-D-ribosyl)-5-amino-4-imidazolecarboxylate (R07405, EC 5.4.99.18). Catalysed by 5-(carboxyamino)imidazole ribonucleotide mutase: OP10G_2933.
(8) 1-(5-Phospho-D-ribosyl)-5-amino-4-imidazolecarboxylate <=> 1-(5'-Phosphoribosyl)-5-amino-4-(N-succinocarboxamide)-imidazole. ATP + 1-(5-Phospho-D-ribosyl)-5-amino-4-imidazolecarboxylate + L-Aspartate <=> ADP + Orthophosphate + 1-(5'-Phosphoribosyl)-5-amino-4-(N-succinocarboxamide)-imidazole (R04591, EC 6.3.2.6). Catalysed by phosphoribosylaminoimidazole-succinocarboxamide synthase: OP10G_2930.
(9) 1-(5'-Phosphoribosyl)-5-amino-4-(N-succinocarboxamide)-imidazole <=> 1-(5'-Phosphoribosyl)-5-amino-4-imidazolecarboxamide. 1-(5'-Phosphoribosyl)-5-amino-4-(N-succinocarboxamide)-imidazole <=> Fumarate + 1-(5'-Phosphoribosyl)-5-amino-4-imidazolecarboxamide (R04559, EC 4.3.2.2). Catalysed by adenylosuccinate lyase: OP10G_4001.
(10) 1-(5'-Phosphoribosyl)-5-amino-4-imidazolecarboxamide <=> 1-(5'-Phosphoribosyl)-5-formamido-4-imidazolecarboxamide. 10-Formyltetrahydrofolate + 1-(5'-Phosphoribosyl)-5-amino-4-imidazolecarboxamide <=> Tetrahydrofolate + 1-(5'-Phosphoribosyl)-5-formamido-4-imidazolecarboxamide (R04560, EC 2.1.2.3). Catalysed by phosphoribosylaminoimidazolecarboxamide formyltransferase / IMP cyclohydrolase: OP10G_2275.
(11) 1-(5'-Phosphoribosyl)-5-formamido-4-imidazolecarboxamide <=> IMP. IMP + H2O <=> 1-(5'-Phosphoribosyl)-5-formamido-4-imidazolecarboxamide (R01127, EC 3.5.4.10). Catalysed by phosphoribosylaminoimidazolecarboxamide formyltransferase / IMP cyclohydrolase: OP10G_2275.

## Glycolysis (Embden-Meyerhof pathway), glucose => pyruvate (module M00001, complete in this genome)
(1) alpha-D-Glucose <=> alpha-D-Glucose 6-phosphate. ATP + alpha-D-Glucose <=> ADP + alpha-D-Glucose 6-phosphate (R01786, EC 2.7.1.2). Catalysed by glucokinase: OP10G_0478.
(2) alpha-D-Glucose 6-phosphate <=> D-Fructose 6-phosphate. Reaction R13199 (OP10G_4093, OP10G_2507, OP10G_2172), as in step 9 of module M00004.
(3) D-Fructose 6-phosphate <=> D-Fructose 1,6-bisphosphate. ATP + D-Fructose 6-phosphate <=> ADP + D-Fructose 1,6-bisphosphate (R00756, EC 2.7.1.11). Catalysed by 6-phosphofructokinase 1: OP10G_2957; ATP-dependent phosphofructokinase / diphosphate-dependent phosphofructokinase: OP10G_3198.
(4) D-Fructose 1,6-bisphosphate <=> Glycerone phosphate + D-Glyceraldehyde 3-phosphate (R01068, EC 4.1.2.13). Catalysed by fructose-bisphosphate aldolase, class II: OP10G_4523; fructose-bisphosphate aldolase, class I: OP10G_1117.
(5) Glycerone phosphate <=> D-Glyceraldehyde 3-phosphate. D-Glyceraldehyde 3-phosphate <=> Glycerone phosphate (R01015, EC 5.3.1.1). Catalysed by triosephosphate isomerase (TIM): OP10G_3893.
(6) D-Glyceraldehyde 3-phosphate <=> 3-Phospho-D-glyceroyl phosphate. D-Glyceraldehyde 3-phosphate + Orthophosphate + NAD+ <=> 3-Phospho-D-glyceroyl phosphate + NADH + H+ (R01061, EC 1.2.1.12). Catalysed by glyceraldehyde 3-phosphate dehydrogenase (phosphorylating): OP10G_0621.
(7) 3-Phospho-D-glyceroyl phosphate <=> 3-Phospho-D-glycerate. ATP + 3-Phospho-D-glycerate <=> ADP + 3-Phospho-D-glyceroyl phosphate (R01512, EC 2.7.2.3). Catalysed by phosphoglycerate kinase: OP10G_4138.
(8) 3-Phospho-D-glycerate <=> 2-Phospho-D-glycerate. 2-Phospho-D-glycerate <=> 3-Phospho-D-glycerate (R01518, EC 5.4.2.11, 5.4.2.12). Catalysed by 2,3-bisphosphoglycerate-dependent phosphoglycerate mutase: OP10G_3575; 2,3-bisphosphoglycerate-dependent phosphoglycerate mutase: OP10G_0093; 2,3-bisphosphoglycerate-independent phosphoglycerate mutase: OP10G_4651.
(9) 2-Phospho-D-glycerate <=> Phosphoenolpyruvate. 2-Phospho-D-glycerate <=> Phosphoenolpyruvate + H2O (R00658, EC 4.2.1.11). Catalysed by enolase 1/2/3: OP10G_3733.
(10) Phosphoenolpyruvate <=> Pyruvate. ATP + Pyruvate <=> ADP + Phosphoenolpyruvate (R00200, EC 2.7.1.40). Catalysed by pyruvate kinase: OP10G_1241.

## Lysine biosynthesis, succinyl-DAP pathway, aspartate => lysine (module M00016, complete in this genome)
(1) L-Aspartate <=> 4-Phospho-L-aspartate. ATP + L-Aspartate <=> ADP + 4-Phospho-L-aspartate (R00480, EC 2.7.2.4). Catalysed by aspartate kinase: OP10G_3345.
(2) 4-Phospho-L-aspartate <=> L-Aspartate 4-semialdehyde. L-Aspartate 4-semialdehyde + Orthophosphate + NADP+ <=> 4-Phospho-L-aspartate + NADPH + H+ (R02291, EC 1.2.1.11). Catalysed by aspartate-semialdehyde dehydrogenase: OP10G_0501.
(3) L-Aspartate 4-semialdehyde <=> (2S,4S)-4-Hydroxy-2,3,4,5-tetrahydrodipicolinate. L-Aspartate 4-semialdehyde + Pyruvate <=> (2S,4S)-4-Hydroxy-2,3,4,5-tetrahydrodipicolinate + H2O (R10147, EC 4.3.3.7). Catalysed by 4-hydroxy-tetrahydrodipicolinate synthase: OP10G_1692, OP10G_4720.
(4) (2S,4S)-4-Hydroxy-2,3,4,5-tetrahydrodipicolinate <=> 2,3,4,5-Tetrahydrodipicolinate. 2,3,4,5-Tetrahydrodipicolinate + NAD+ + H2O <=> (2S,4S)-4-Hydroxy-2,3,4,5-tetrahydrodipicolinate + NADH + H+ (R04198, EC 1.17.1.8). Catalysed by 4-hydroxy-tetrahydrodipicolinate reductase: OP10G_0234. Alternatively: 2,3,4,5-Tetrahydrodipicolinate + NADP+ + H2O <=> (2S,4S)-4-Hydroxy-2,3,4,5-tetrahydrodipicolinate + NADPH + H+ (R04199, EC 1.17.1.8). Catalysed by 4-hydroxy-tetrahydrodipicolinate reductase: OP10G_0234.
(5) 2,3,4,5-Tetrahydrodipicolinate <=> N-Succinyl-2-L-amino-6-oxoheptanedioate. Succinyl-CoA + 2,3,4,5-Tetrahydrodipicolinate + H2O <=> CoA + N-Succinyl-2-L-amino-6-oxoheptanedioate (R04365, EC 2.3.1.117). Catalysed by 2,3,4,5-tetrahydropyridine-2,6-dicarboxylate N-succinyltransferase: OP10G_3420.
(6) N-Succinyl-2-L-amino-6-oxoheptanedioate <=> N-Succinyl-LL-2,6-diaminoheptanedioate. N-Succinyl-LL-2,6-diaminoheptanedioate + 2-Oxoglutarate <=> N-Succinyl-2-L-amino-6-oxoheptanedioate + L-Glutamate (R04475, EC 2.6.1.17). Catalysed by acetylornithine/N-succinyldiaminopimelate aminotransferase: OP10G_1531.
(7) N-Succinyl-LL-2,6-diaminoheptanedioate <=> LL-2,6-Diaminoheptanedioate. N-Succinyl-LL-2,6-diaminoheptanedioate + H2O <=> Succinate + LL-2,6-Diaminoheptanedioate (R02734, EC 3.5.1.18). Catalysed by succinyl-diaminopimelate desuccinylase: OP10G_3419, OP10G_3511.
(8) LL-2,6-Diaminoheptanedioate <=> meso-2,6-Diaminoheptanedioate (R02735, EC 5.1.1.7). Catalysed by diaminopimelate epimerase: OP10G_0853, OP10G_4558.
(9) meso-2,6-Diaminoheptanedioate <=> L-Lysine. meso-2,6-Diaminoheptanedioate <=> L-Lysine + CO2 (R00451, EC 4.1.1.20). Catalysed by diaminopimelate decarboxylase: OP10G_0085.

## Siroheme biosynthesis, glutamyl-tRNA => siroheme (module M00846, complete in this genome)
(1) L-Glutamyl-tRNA(Glu) <=> (S)-4-Amino-5-oxopentanoate. L-Glutamyl-tRNA(Glu) + NADPH + H+ <=> (S)-4-Amino-5-oxopentanoate + tRNA(Glu) + NADP+ (R04109, EC 1.2.1.70). Catalysed by glutamyl-tRNA reductase: OP10G_0935.
(2) (S)-4-Amino-5-oxopentanoate <=> 5-Aminolevulinate. 5-Aminolevulinate <=> (S)-4-Amino-5-oxopentanoate (R02272, EC 5.4.3.8). Catalysed by glutamate-1-semialdehyde 2,1-aminomutase: OP10G_0940, OP10G_3265.
(3) 5-Aminolevulinate <=> Porphobilinogen. 2 5-Aminolevulinate <=> Porphobilinogen + 2 H2O (R00036, EC 4.2.1.24). Catalysed by porphobilinogen synthase: OP10G_0938.
(4) Porphobilinogen <=> Hydroxymethylbilane. 4 Porphobilinogen + H2O <=> Hydroxymethylbilane + 4 Ammonia (R00084, EC 2.5.1.61). Catalysed by hydroxymethylbilane synthase: OP10G_0936.
(5) Hydroxymethylbilane <=> Uroporphyrinogen III. Hydroxymethylbilane <=> Uroporphyrinogen III + H2O (R03165, EC 4.2.1.75). Catalysed by uroporphyrinogen-III synthase: OP10G_0937.
(6) Uroporphyrinogen III <=> Precorrin 2. 2 S-Adenosyl-L-methionine + Uroporphyrinogen III <=> 2 S-Adenosyl-L-homocysteine + Precorrin 2 (R03194, EC 2.1.1.107). Catalysed by uroporphyrin-III C-methyltransferase / precorrin-2 dehydrogenase / sirohydrochlorin ferrochelatase: OP10G_0962; uroporphyrin-III C-methyltransferase: OP10G_1006.
(7) Precorrin 2 <=> Sirohydrochlorin. Precorrin 2 + NAD+ <=> Sirohydrochlorin + NADH + H+ (R03947, EC 1.3.1.76). Catalysed by uroporphyrin-III C-methyltransferase / precorrin-2 dehydrogenase / sirohydrochlorin ferrochelatase: OP10G_0962; precorrin-2 dehydrogenase: OP10G_1005.
(8) Sirohydrochlorin <=> Siroheme. Siroheme + 2 H+ <=> Fe2+ + Sirohydrochlorin (R02864, EC 4.99.1.4). Catalysed by uroporphyrin-III C-methyltransferase / precorrin-2 dehydrogenase / sirohydrochlorin ferrochelatase: OP10G_0962.

## PreQ1 biosynthesis, GTP => 7-Aminomethyl-7-deazaguanine (module M00988, complete in this genome)
(1) GTP <=> Formamidopyrimidine nucleoside triphosphate. GTP + H2O <=> Formamidopyrimidine nucleoside triphosphate (R00428, EC 3.5.4.16). Catalysed by GTP cyclohydrolase IB: OP10G_1589.
(2) Formamidopyrimidine nucleoside triphosphate <=> 2,5-Diaminopyrimidine nucleoside triphosphate. Formamidopyrimidine nucleoside triphosphate + H2O <=> 2,5-Diaminopyrimidine nucleoside triphosphate + Formate (R05046, EC 3.5.4.16). Catalysed by GTP cyclohydrolase IB: OP10G_1589.
(3) 2,5-Diaminopyrimidine nucleoside triphosphate <=> 2,5-Diamino-6-(5'-triphosphoryl-3',4'-trihydroxy-2'-oxopentyl)-amino-4-oxopyrimidine (R05048, EC 3.5.4.16). Catalysed by GTP cyclohydrolase IB: OP10G_1589.
(4) 2,5-Diamino-6-(5'-triphosphoryl-3',4'-trihydroxy-2'-oxopentyl)-amino-4-oxopyrimidine <=> 7,8-Dihydroneopterin 3'-triphosphate. 7,8-Dihydroneopterin 3'-triphosphate + H2O <=> 2,5-Diamino-6-(5'-triphosphoryl-3',4'-trihydroxy-2'-oxopentyl)-amino-4-oxopyrimidine (R04639, EC 3.5.4.16). Catalysed by GTP cyclohydrolase IB: OP10G_1589.
(5) 7,8-Dihydroneopterin 3'-triphosphate <=> 6-Carboxy-5,6,7,8-tetrahydropterin. 7,8-Dihydroneopterin 3'-triphosphate + H2O <=> 6-Carboxy-5,6,7,8-tetrahydropterin + Acetaldehyde + Triphosphate (R09959, EC 4.1.2.50). Catalysed by 6-pyruvoyltetrahydropterin/6-carboxytetrahydropterin synthase: OP10G_1701, OP10G_4271.
(6) 6-Carboxy-5,6,7,8-tetrahydropterin <=> 7-Carboxy-7-carbaguanine. 6-Carboxy-5,6,7,8-tetrahydropterin <=> 7-Carboxy-7-carbaguanine + Ammonia (R10002, EC 4.3.99.3). Catalysed by 7-carboxy-7-deazaguanine synthase: OP10G_0799.
(7) 7-Carboxy-7-carbaguanine <=> 7-Cyano-7-carbaguanine. 2 ATP + Ammonia + 7-Carboxy-7-carbaguanine <=> 2 AMP + 2 Diphosphate + 7-Cyano-7-carbaguanine (R09978, EC 6.3.4.20). Catalysed by 7-cyano-7-deazaguanine synthase: OP10G_1641.
(8) 7-Cyano-7-carbaguanine <=> 7-Aminomethyl-7-carbaguanine. 7-Aminomethyl-7-carbaguanine + 2 NADP+ <=> 7-Cyano-7-carbaguanine + 2 NADPH + 2 H+ (R07605, EC 1.7.1.13). Catalysed by 7-cyano-7-deazaguanine reductase: OP10G_2260.

## Citrate cycle, first carbon oxidation, oxaloacetate => 2-oxoglutarate (module M00010, complete in this genome)
(1) Oxaloacetate + Acetyl-CoA <=> Citrate. Reaction R00351. No gene is listed for this step.
(2) Citrate <=> Isocitrate. Citrate <=> cis-Aconitate + H2O (R01325, EC 4.2.1.3). Catalysed by aconitate hydratase: OP10G_1561. Then: Isocitrate <=> cis-Aconitate + H2O (R01900, EC 4.2.1.3). Catalysed by aconitate hydratase: OP10G_1561. Alternatively: Citrate <=> Isocitrate (R01324, EC 4.2.1.3). Catalysed by aconitate hydratase: OP10G_1561.
(3) Isocitrate <=> 2-Oxoglutarate. Isocitrate + NADP+ <=> Oxalosuccinate + NADPH + H+ (R01899, EC 1.1.1.42). Catalysed by isocitrate dehydrogenase: OP10G_0276. Then: Oxalosuccinate <=> 2-Oxoglutarate + CO2 (R00268, EC 1.1.1.42). Catalysed by isocitrate dehydrogenase: OP10G_0276. Alternatively: Isocitrate + NADP+ <=> 2-Oxoglutarate + CO2 + NADPH + H+ (R00267, EC 1.1.1.42). Catalysed by isocitrate dehydrogenase: OP10G_0276. Alternatively: Isocitrate + NAD+ <=> 2-Oxoglutarate + CO2 + NADH + H+ (R00709, EC 1.1.1.41). Catalysed by isocitrate dehydrogenase (NAD+): OP10G_3384.

## UDP-MurNAc biosynthesis, Fru-6P => UDP-MurNAc (module M00995, complete in this genome)
(1) D-Fructose 6-phosphate <=> D-Glucosamine 6-phosphate. L-Glutamine + D-Fructose 6-phosphate <=> L-Glutamate + D-Glucosamine 6-phosphate (R00768, EC 2.6.1.16). Catalysed by glutamine---fructose-6-phosphate transaminase (isomerizing): OP10G_3175, OP10G_3927.
(2) D-Glucosamine 6-phosphate <=> alpha-D-Glucosamine 1-phosphate. alpha-D-Glucosamine 1-phosphate <=> D-Glucosamine 6-phosphate (R02060, EC 5.4.2.10). Catalysed by phosphoglucosamine mutase: OP10G_4459.
(3) alpha-D-Glucosamine 1-phosphate <=> N-Acetyl-alpha-D-glucosamine 1-phosphate. Acetyl-CoA + alpha-D-Glucosamine 1-phosphate <=> CoA + N-Acetyl-alpha-D-glucosamine 1-phosphate (R05332, EC 2.3.1.157). Catalysed by bifunctional UDP-N-acetylglucosamine pyrophosphorylase / glucosamine-1-phosphate N-acetyltransferase: OP10G_4673.
(4) N-Acetyl-alpha-D-glucosamine 1-phosphate <=> UDP-N-acetyl-alpha-D-glucosamine. UTP + N-Acetyl-alpha-D-glucosamine 1-phosphate <=> Diphosphate + UDP-N-acetyl-alpha-D-glucosamine (R00416, EC 2.7.7.23). Catalysed by bifunctional UDP-N-acetylglucosamine pyrophosphorylase / glucosamine-1-phosphate N-acetyltransferase: OP10G_4673.
(5) UDP-N-acetyl-alpha-D-glucosamine <=> UDP-N-acetyl-3-(1-carboxyvinyl)-D-glucosamine. Phosphoenolpyruvate + UDP-N-acetyl-alpha-D-glucosamine <=> UDP-N-acetyl-3-(1-carboxyvinyl)-D-glucosamine + Orthophosphate (R00660, EC 2.5.1.7). Catalysed by UDP-N-acetylglucosamine 1-carboxyvinyltransferase: OP10G_4265.
(6) UDP-N-acetyl-3-(1-carboxyvinyl)-D-glucosamine <=> UDP-N-acetylmuramate. UDP-N-acetylmuramate + NAD+ <=> UDP-N-acetyl-3-(1-carboxyvinyl)-D-glucosamine + NADH + H+ (R03191, EC 1.3.1.98). Catalysed by UDP-N-acetylmuramate dehydrogenase: OP10G_3670. Alternatively: UDP-N-acetylmuramate + NADP+ <=> UDP-N-acetyl-3-(1-carboxyvinyl)-D-glucosamine + NADPH + H+ (R03192, EC 1.3.1.98). Catalysed by UDP-N-acetylmuramate dehydrogenase: OP10G_3670.

## Threonine biosynthesis, aspartate => homoserine => threonine (module M00018, complete in this genome)
(1) L-Aspartate <=> 4-Phospho-L-aspartate. Reaction R00480 (OP10G_3345), as in step 1 of module M00016.
(2) 4-Phospho-L-aspartate <=> L-Aspartate 4-semialdehyde. Reaction R02291 (OP10G_0501), as in step 2 of module M00016.
(3) L-Aspartate 4-semialdehyde <=> L-Homoserine. L-Homoserine + NAD+ <=> L-Aspartate 4-semialdehyde + NADH + H+ (R01773, EC 1.1.1.3). Catalysed by homoserine dehydrogenase: OP10G_4814. Alternatively: L-Homoserine + NADP+ <=> L-Aspartate 4-semialdehyde + NADPH + H+ (R01775, EC 1.1.1.3). Catalysed by homoserine dehydrogenase: OP10G_4814.
(4) L-Homoserine <=> O-Phospho-L-homoserine. ATP + L-Homoserine <=> ADP + O-Phospho-L-homoserine (R01771, EC 2.7.1.39). Catalysed by homoserine kinase: OP10G_0459.
(5) O-Phospho-L-homoserine <=> L-Threonine. O-Phospho-L-homoserine + H2O <=> L-Threonine + Orthophosphate (R01466, EC 4.2.3.1). Catalysed by threonine synthase: OP10G_0458, OP10G_2607.

## Lycopene biosynthesis, geranylgeranyl-PP => lycopene (module M00097, complete in this genome)
(1) Geranylgeranyl diphosphate <=> Prephytoene diphosphate. 2 Geranylgeranyl diphosphate <=> Diphosphate + Prephytoene diphosphate (R02065, EC 2.5.1.32). Catalysed by 15-cis-phytoene synthase: OP10G_1131.
(2) Prephytoene diphosphate <=> 15-cis-Phytoene. Prephytoene diphosphate <=> Diphosphate + 15-cis-Phytoene (R04218, EC 2.5.1.32). Catalysed by 15-cis-phytoene synthase: OP10G_1131.
(3) 15-cis-Phytoene <=> 15,9'-dicis-Phytofluene. Reaction R09653. No gene is listed for this step.
(4) 15,9'-dicis-Phytofluene <=> 9,15,9'-tricis-zeta-Carotene. Reaction R09654. No gene is listed for this step.
(5) 9,15,9'-tricis-zeta-Carotene <=> 9,9'-dicis-zeta-Carotene. Reaction R09655. No gene is listed for this step.
(6) 9,9'-dicis-zeta-Carotene <=> 7,9,9'-tricis-Neurosporene. Reaction R09656. No gene is listed for this step.
(7) 7,9,9'-tricis-Neurosporene <=> 7,9,7',9'-tetracis-Lycopene. Reaction R09658. No gene is listed for this step.
(8) 7,9,7',9'-tetracis-Lycopene <=> Lycopene. Reaction R07512. No gene is listed for this step.
(9) From the product of step 2: 15-cis-Phytoene <=> all-trans-Phytofluene. 15-cis-Phytoene + Acceptor <=> all-trans-Phytofluene + Reduced acceptor (R09692, EC 1.3.99.28, 1.3.99.29, 1.3.99.31). Catalysed by phytoene desaturase: OP10G_2167.
(10) all-trans-Phytofluene <=> all-trans-zeta-Carotene. all-trans-Phytofluene + Acceptor <=> all-trans-zeta-Carotene + Reduced acceptor (R04787, EC 1.3.99.28, 1.3.99.29, 1.3.99.31). Catalysed by phytoene desaturase: OP10G_2167.
